Biosynthesis of amino acids - Amycolatopsis thermalba
KEGG pathway athm01230
Organism: Amycolatopsis thermalba (Prokaryotes > Bacteria > Actinomycetota > Amycolatopsis)
Genes are placed on KEGG's reference pathway by orthology. The organism may not use every step.
Only part of this genome's gene assignments is listed here.
Class: Pathway map

Valine/isoleucine biosynthesis, pyruvate => valine / 2-oxobutanoate => isoleucine (module M00019, complete in this genome):
1) Pyruvate => (S)-2-Acetolactate. (S)-2-Acetolactate + CO2 <=> 2 Pyruvate (R00226, EC 2.2.1.6). Catalysed by acetolactate synthase I/III small subunit: ilvN (L1857_10155).
2) (S)-2-Acetolactate <=> 3-Hydroxy-3-methyl-2-oxobutanoic acid (R05071, EC 1.1.1.86). Catalysed by ketol-acid reductoisomerase: ilvC (L1857_10160).
3) 3-Hydroxy-3-methyl-2-oxobutanoic acid => (R)-2,3-Dihydroxy-3-methylbutanoate. (R)-2,3-Dihydroxy-3-methylbutanoate + NADP+ <=> 3-Hydroxy-3-methyl-2-oxobutanoic acid + NADPH + H+ (R04440, EC 1.1.1.86). Catalysed by ketol-acid reductoisomerase: ilvC.
  Alternative to steps 2-3: (S)-2-Acetolactate => (R)-2,3-Dihydroxy-3-methylbutanoate. (R)-2,3-Dihydroxy-3-methylbutanoate + NADP+ <=> (S)-2-Acetolactate + NADPH + H+ (R04439, EC 1.1.1.86). Catalysed by ketol-acid reductoisomerase: ilvC.
4) (R)-2,3-Dihydroxy-3-methylbutanoate => 3-Methyl-2-oxobutanoic acid. (R)-2,3-Dihydroxy-3-methylbutanoate <=> 3-Methyl-2-oxobutanoic acid + H2O (R04441, EC 4.2.1.9). Catalysed by dihydroxy-acid dehydratase: ilvD (L1857_10125), ilvD (L1857_18355), ilvD (L1857_34460).
5) 3-Methyl-2-oxobutanoic acid <=> L-Valine. Reaction R01214.
6) New starting compound: 2-Oxobutanoate => (S)-2-Aceto-2-hydroxybutanoate. Pyruvate + 2-Oxobutanoate <=> (S)-2-Aceto-2-hydroxybutanoate + CO2 (R08648, EC 2.2.1.6). Catalysed by acetolactate synthase I/III small subunit: ilvN.
7) (S)-2-Aceto-2-hydroxybutanoate <=> (R)-3-Hydroxy-3-methyl-2-oxopentanoate (R05069, EC 1.1.1.86). Catalysed by ketol-acid reductoisomerase: ilvC.
8) (R)-3-Hydroxy-3-methyl-2-oxopentanoate => (R)-2,3-Dihydroxy-3-methylpentanoate. (R)-2,3-Dihydroxy-3-methylpentanoate + NADP+ <=> (R)-3-Hydroxy-3-methyl-2-oxopentanoate + NADPH + H+ (R05068, EC 1.1.1.86). Catalysed by ketol-acid reductoisomerase: ilvC.
9) (R)-2,3-Dihydroxy-3-methylpentanoate => (S)-3-Methyl-2-oxopentanoic acid. (R)-2,3-Dihydroxy-3-methylpentanoate <=> (S)-3-Methyl-2-oxopentanoic acid + H2O (R05070, EC 4.2.1.9). Catalysed by dihydroxy-acid dehydratase: ilvD.
10) (S)-3-Methyl-2-oxopentanoic acid <=> L-Isoleucine. Reaction R02199.

Histidine biosynthesis, PRPP => histidine (module M00026, complete in this genome):
1) 5-Phospho-alpha-D-ribose 1-diphosphate => 1-(5-Phospho-D-ribosyl)-ATP. 1-(5-Phospho-D-ribosyl)-ATP + Diphosphate <=> ATP + 5-Phospho-alpha-D-ribose 1-diphosphate (R01071, EC 2.4.2.17). Catalysed by ATP phosphoribosyltransferase: hisG (L1857_20605).
2) 1-(5-Phospho-D-ribosyl)-ATP => Phosphoribosyl-AMP. Reaction R04035.
3) Phosphoribosyl-AMP => 5-(5-Phospho-D-ribosylaminoformimino)-1-(5-phosphoribosyl)-imidazole-4-carboxamide. Phosphoribosyl-AMP + H2O <=> 5-(5-Phospho-D-ribosylaminoformimino)-1-(5-phosphoribosyl)-imidazole-4-carboxamide (R04037, EC 3.5.4.19). Catalysed by phosphoribosyl-AMP cyclohydrolase: hisI (L1857_28215).
4) 5-(5-Phospho-D-ribosylaminoformimino)-1-(5-phosphoribosyl)-imidazole-4-carboxamide <=> N-(5'-Phospho-D-1'-ribulosylformimino)-5-amino-1-(5''-phospho-D-ribosyl)-4-imidazolecarboxamide (R04640, EC 5.3.1.16). Catalysed by phosphoribosyl isomerase A: priA (L1857_28235).
5) N-(5'-Phospho-D-1'-ribulosylformimino)-5-amino-1-(5''-phospho-D-ribosyl)-4-imidazolecarboxamide => D-erythro-1-(Imidazol-4-yl)glycerol 3-phosphate. N-(5'-Phospho-D-1'-ribulosylformimino)-5-amino-1-(5''-phospho-D-ribosyl)-4-imidazolecarboxamide + L-Glutamine <=> D-erythro-1-(Imidazol-4-yl)glycerol 3-phosphate + 1-(5'-Phosphoribosyl)-5-amino-4-imidazolecarboxamide + L-Glutamate (R04558, EC 4.3.2.10). Catalysed by imidazole glycerol-phosphate synthase subunit HisF: hisF (L1857_28220); imidazole glycerol-phosphate synthase subunit HisH: hisH (L1857_28240).
6) D-erythro-1-(Imidazol-4-yl)glycerol 3-phosphate => 3-(Imidazol-4-yl)-2-oxopropyl phosphate. D-erythro-1-(Imidazol-4-yl)glycerol 3-phosphate <=> 3-(Imidazol-4-yl)-2-oxopropyl phosphate + H2O (R03457, EC 4.2.1.19). Catalysed by imidazoleglycerol-phosphate dehydratase: hisB (L1857_28290).
7) 3-(Imidazol-4-yl)-2-oxopropyl phosphate => L-Histidinol phosphate. Reaction R03243.
8) L-Histidinol phosphate => L-Histidinol. L-Histidinol phosphate + H2O <=> L-Histidinol + Orthophosphate (R03013, EC 3.1.3.15). Catalysed by histidinol-phosphatase: hisN (L1857_07090).
9) L-Histidinol => L-Histidinal. L-Histidinol + NAD+ <=> L-Histidinal + NADH + H+ (R03012, EC 1.1.1.23). Catalysed by histidinol dehydrogenase: hisD (L1857_28300).
10) L-Histidinal => L-Histidine. L-Histidinal + H2O + NAD+ <=> L-Histidine + NADH + H+ (R01163, EC 1.1.1.23). Catalysed by histidinol dehydrogenase: hisD.

Pentose phosphate pathway, non-oxidative phase, fructose-6P => ribose-5P (module M00007, complete in this genome):
1) D-Fructose 6-phosphate + D-Glyceraldehyde 3-phosphate <=> D-Erythrose 4-phosphate + D-Xylulose 5-phosphate (R01067, EC 2.2.1.1). Catalysed by transketolase: L1857_13985, L1857_13990, L1857_18580, L1857_18585, tkt (L1857_23330), L1857_28250, L1857_28255.
2) D-Erythrose 4-phosphate + D-Fructose 6-phosphate <=> Sedoheptulose 7-phosphate + D-Glyceraldehyde 3-phosphate. Sedoheptulose 7-phosphate + D-Glyceraldehyde 3-phosphate <=> D-Erythrose 4-phosphate + D-Fructose 6-phosphate (R08575, EC 2.2.1.2). Catalysed by transaldolase: tal (L1857_23335).
3) Sedoheptulose 7-phosphate + D-Glyceraldehyde 3-phosphate <=> D-Ribose 5-phosphate + D-Xylulose 5-phosphate (R01641, EC 2.2.1.1). Catalysed by transketolase: L1857_13985, L1857_13990, L1857_18580, L1857_18585, tkt, L1857_28250, L1857_28255.
4) D-Xylulose 5-phosphate <=> D-Ribulose 5-phosphate. D-Ribulose 5-phosphate <=> D-Xylulose 5-phosphate (R01529, EC 5.1.3.1). Catalysed by ribulose-phosphate 3-epimerase: rpe (L1857_23525).
5) D-Ribulose 5-phosphate <=> D-Ribose 5-phosphate. D-Ribose 5-phosphate <=> D-Ribulose 5-phosphate (R01056, EC 5.3.1.6). Catalysed by ribose 5-phosphate isomerase B: L1857_11165, L1857_13975, L1857_34725.

Lysine biosynthesis, succinyl-DAP pathway, aspartate => lysine (module M00016, complete in this genome):
1) L-Aspartate => 4-Phospho-L-aspartate. Reaction R00480.
2) 4-Phospho-L-aspartate => L-Aspartate 4-semialdehyde. Reaction R02291.
3) L-Aspartate 4-semialdehyde => (2S,4S)-4-Hydroxy-2,3,4,5-tetrahydrodipicolinate. Reaction R10147.
4) (2S,4S)-4-Hydroxy-2,3,4,5-tetrahydrodipicolinate => 2,3,4,5-Tetrahydrodipicolinate. 2,3,4,5-Tetrahydrodipicolinate + NAD+ + H2O <=> (2S,4S)-4-Hydroxy-2,3,4,5-tetrahydrodipicolinate + NADH + H+ (R04198, EC 1.17.1.8). Catalysed by 4-hydroxy-tetrahydrodipicolinate reductase: dapB (L1857_15065). Alternatively: 2,3,4,5-Tetrahydrodipicolinate + NADP+ + H2O <=> (2S,4S)-4-Hydroxy-2,3,4,5-tetrahydrodipicolinate + NADPH + H+ (R04199, EC 1.17.1.8). Catalysed by 4-hydroxy-tetrahydrodipicolinate reductase: dapB.
5) 2,3,4,5-Tetrahydrodipicolinate => N-Succinyl-2-L-amino-6-oxoheptanedioate. Succinyl-CoA + 2,3,4,5-Tetrahydrodipicolinate + H2O <=> CoA + N-Succinyl-2-L-amino-6-oxoheptanedioate (R04365, EC 2.3.1.117). Catalysed by 2,3,4,5-tetrahydropyridine-2,6-dicarboxylate N-succinyltransferase: dapD (L1857_07315).
6) N-Succinyl-2-L-amino-6-oxoheptanedioate => N-Succinyl-LL-2,6-diaminoheptanedioate. Reaction R04475.
7) N-Succinyl-LL-2,6-diaminoheptanedioate => LL-2,6-Diaminoheptanedioate. Reaction R02734.
8) LL-2,6-Diaminoheptanedioate <=> meso-2,6-Diaminoheptanedioate (R02735, EC 5.1.1.7). Catalysed by diaminopimelate epimerase: dapF (L1857_27725).
9) meso-2,6-Diaminoheptanedioate => L-Lysine. meso-2,6-Diaminoheptanedioate <=> L-Lysine + CO2 (R00451, EC 4.1.1.20). Catalysed by diaminopimelate decarboxylase: lysA (L1857_09330), lysA (L1857_16435).

Ornithine biosynthesis, glutamate => ornithine (module M00028, complete in this genome):
1) L-Glutamate => N-Acetyl-L-glutamate. Acetyl-CoA + L-Glutamate <=> CoA + N-Acetyl-L-glutamate (R00259, EC 2.3.1.1). Catalysed by glutamate N-acetyltransferase / amino-acid N-acetyltransferase: argJ (L1857_16175).
2) N-Acetyl-L-glutamate => N-Acetyl-L-glutamate 5-phosphate. ATP + N-Acetyl-L-glutamate <=> ADP + N-Acetyl-L-glutamate 5-phosphate (R02649, EC 2.7.2.8). Catalysed by acetylglutamate kinase: argB (L1857_16180).
3) N-Acetyl-L-glutamate 5-phosphate => N-Acetyl-L-glutamate 5-semialdehyde. N-Acetyl-L-glutamate 5-semialdehyde + Orthophosphate + NADP+ <=> N-Acetyl-L-glutamate 5-phosphate + NADPH + H+ (R03443, EC 1.2.1.38). Catalysed by N-acetyl-gamma-glutamyl-phosphate reductase: argC (L1857_16170).
4) N-Acetyl-L-glutamate 5-semialdehyde => N-Acetylornithine. Reaction R02283.
5) N-Acetylornithine => L-Ornithine. N-Acetylornithine + L-Glutamate <=> L-Ornithine + N-Acetyl-L-glutamate (R02282, EC 2.3.1.35). Catalysed by glutamate N-acetyltransferase / amino-acid N-acetyltransferase: argJ.

Glycolysis, core module involving three-carbon compounds (module M00002, complete in this genome):
1) Glycerone phosphate <=> D-Glyceraldehyde 3-phosphate. D-Glyceraldehyde 3-phosphate <=> Glycerone phosphate (R01015, EC 5.3.1.1). Catalysed by triosephosphate isomerase (TIM): tpiA (L1857_23375).
2) D-Glyceraldehyde 3-phosphate <=> 3-Phospho-D-glyceroyl phosphate. D-Glyceraldehyde 3-phosphate + Orthophosphate + NAD+ <=> 3-Phospho-D-glyceroyl phosphate + NADH + H+ (R01061, EC 1.2.1.12). Catalysed by glyceraldehyde 3-phosphate dehydrogenase (phosphorylating): gap (L1857_23385).
3) 3-Phospho-D-glyceroyl phosphate <=> 3-Phospho-D-glycerate. Reaction R01512.
4) 3-Phospho-D-glycerate <=> 2-Phospho-D-glycerate. Reaction R01518.
5) 2-Phospho-D-glycerate <=> Phosphoenolpyruvate. 2-Phospho-D-glycerate <=> Phosphoenolpyruvate + H2O (R00658, EC 4.2.1.11). Catalysed by enolase 1/2/3: eno (L1857_19055), eno (L1857_32720).
6) Phosphoenolpyruvate => Pyruvate. ATP + Pyruvate <=> ADP + Phosphoenolpyruvate (R00200, EC 2.7.1.40). Catalysed by pyruvate kinase: pyk (L1857_27205).

Arginine biosynthesis, ornithine => arginine (module M00844, complete in this genome):
1) Carbamoyl phosphate + L-Ornithine => L-Citrulline. Carbamoyl phosphate + L-Ornithine <=> Orthophosphate + L-Citrulline (R01398, EC 2.1.3.3). Catalysed by ornithine carbamoyltransferase: argF (L1857_16190).
2) L-Citrulline + L-Aspartate => N-(L-Arginino)succinate. ATP + L-Citrulline + L-Aspartate <=> AMP + Diphosphate + N-(L-Arginino)succinate (R01954, EC 6.3.4.5). Catalysed by argininosuccinate synthase: argG (L1857_20940).
3) N-(L-Arginino)succinate => L-Arginine + Fumarate. N-(L-Arginino)succinate <=> Fumarate + L-Arginine (R01086, EC 4.3.2.1). Catalysed by argininosuccinate lyase: argH (L1857_16200).

Tryptophan biosynthesis, chorismate => tryptophan (module M00023, partly present):
1) Chorismate => Anthranilate. Chorismate + Ammonia <=> Anthranilate + Pyruvate + H2O (R00985, EC 4.1.3.27). Catalysed by anthranilate synthase component I: L1857_28205. Alternatively: Chorismate + L-Glutamine <=> Anthranilate + Pyruvate + L-Glutamate (R00986, EC 4.1.3.27). Catalysed by anthranilate synthase component I: L1857_28205.
2) Anthranilate => N-(5-Phospho-D-ribosyl)anthranilate. N-(5-Phospho-D-ribosyl)anthranilate + Diphosphate <=> Anthranilate + 5-Phospho-alpha-D-ribose 1-diphosphate (R01073, EC 2.4.2.18). Catalysed by anthranilate phosphoribosyltransferase: trpD (L1857_28475).
3) N-(5-Phospho-D-ribosyl)anthranilate <=> 1-(2-Carboxyphenylamino)-1-deoxy-D-ribulose 5-phosphate (R03509, EC 5.3.1.24). Catalysed by phosphoribosyl isomerase A: priA.
4) 1-(2-Carboxyphenylamino)-1-deoxy-D-ribulose 5-phosphate => Indoleglycerol phosphate. 1-(2-Carboxyphenylamino)-1-deoxy-D-ribulose 5-phosphate <=> Indoleglycerol phosphate + CO2 + H2O (R03508, EC 4.1.1.48). Catalysed by indole-3-glycerol phosphate synthase: trpC (L1857_28195).
5) Indoleglycerol phosphate => L-Tryptophan. L-Serine + Indoleglycerol phosphate <=> L-Tryptophan + D-Glyceraldehyde 3-phosphate + H2O (R02722, EC 4.2.1.20). Catalysed by tryptophan synthase alpha chain: trpA (L1857_28185); tryptophan synthase beta chain: trpB (L1857_28190).

Shikimate pathway, phosphoenolpyruvate + erythrose-4P => chorismate (module M00022, partly present):
1) Phosphoenolpyruvate + D-Erythrose 4-phosphate => 2-Dehydro-3-deoxy-D-arabino-heptonate 7-phosphate. Reaction R01826.
2) 2-Dehydro-3-deoxy-D-arabino-heptonate 7-phosphate => 3-Dehydroquinate. 2-Dehydro-3-deoxy-D-arabino-heptonate 7-phosphate <=> 3-Dehydroquinate + Orthophosphate (R03083, EC 4.2.3.4). Catalysed by 3-dehydroquinate synthase: aroB (L1857_23660).
3) 3-Dehydroquinate => 3-Dehydroshikimate. 3-Dehydroquinate <=> 3-Dehydroshikimate + H2O (R03084, EC 4.2.1.10). Catalysed by 3-dehydroquinate dehydratase II: aroQ (L1857_23655).
4) 3-Dehydroshikimate => Shikimate. Reaction R02413.
5) Shikimate => Shikimate 3-phosphate. ATP + Shikimate <=> ADP + Shikimate 3-phosphate (R02412, EC 2.7.1.71). Catalysed by shikimate kinase: L1857_23665.
6) Shikimate 3-phosphate => 5-O-(1-Carboxyvinyl)-3-phosphoshikimate. Phosphoenolpyruvate + Shikimate 3-phosphate <=> Orthophosphate + 5-O-(1-Carboxyvinyl)-3-phosphoshikimate (R03460, EC 2.5.1.19). Catalysed by 3-phosphoshikimate 1-carboxyvinyltransferase: aroA (L1857_16285).
7) 5-O-(1-Carboxyvinyl)-3-phosphoshikimate => Chorismate. 5-O-(1-Carboxyvinyl)-3-phosphoshikimate <=> Chorismate + Orthophosphate (R01714, EC 4.2.3.5). Catalysed by chorismate synthase: aroC (L1857_23670).

Formaldehyde assimilation, ribulose monophosphate pathway (module M00345, partly present):
1) D-Ribulose 5-phosphate + Formaldehyde <=> D-arabino-Hex-3-ulose 6-phosphate. Reaction R05338.
2) D-arabino-Hex-3-ulose 6-phosphate <=> D-Fructose 6-phosphate (R05339, EC 5.3.1.27). Catalysed by 6-phospho-3-hexuloisomerase: L1857_26925.
3) D-Fructose 6-phosphate <=> D-Fructose 1,6-bisphosphate. ATP + D-Fructose 6-phosphate <=> ADP + D-Fructose 1,6-bisphosphate (R00756, EC 2.7.1.11). Catalysed by ATP-dependent phosphofructokinase / diphosphate-dependent phosphofructokinase: L1857_27220.
4) D-Fructose 1,6-bisphosphate <=> D-Glyceraldehyde 3-phosphate. D-Fructose 1,6-bisphosphate <=> Glycerone phosphate + D-Glyceraldehyde 3-phosphate (R01068, EC 4.1.2.13). Catalysed by fructose-bisphosphate aldolase, class II: fbaA (L1857_01075).

Serine biosynthesis, glycerate-3P => serine (module M00020, partly present):
1) 3-Phospho-D-glycerate <=> 3-Phosphonooxypyruvate. Reaction R01513.
2) 3-Phosphonooxypyruvate <=> O-Phospho-L-serine. O-Phospho-L-serine + 2-Oxoglutarate <=> 3-Phosphonooxypyruvate + L-Glutamate (R04173, EC 2.6.1.52). Catalysed by phosphoserine aminotransferase: serC (L1857_33795).
3) O-Phospho-L-serine => L-Serine. O-Phospho-L-serine + H2O <=> L-Serine + Orthophosphate (R00582, EC 3.1.3.3). Catalysed by phosphoserine phosphatase: serB (L1857_09615).

Further reactions:
  L-Homoserine => O-Phospho-L-homoserine. ATP + L-Homoserine <=> ADP + O-Phospho-L-homoserine (R01771, EC 2.7.1.39). Catalysed by homoserine kinase: thrB (L1857_09345).
  L-Homocysteine => L-Methionine. 5-Methyltetrahydrofolate + L-Homocysteine <=> Tetrahydrofolate + L-Methionine (R00946, EC 2.1.1.13). Catalysed by 5-methyltetrahydrofolate--homocysteine methyltransferase: metH (L1857_16865), metH (L1857_20620).
  L-Threonine => 2-Oxobutanoate. L-Threonine <=> 2-Oxobutanoate + Ammonia (R00996, EC 4.3.1.19). Catalysed by threonine dehydratase: ilvA (L1857_32415).
  L-Methionine => S-Adenosyl-L-methionine. Orthophosphate + Diphosphate + S-Adenosyl-L-methionine <=> ATP + L-Methionine + H2O (R00177, EC 2.5.1.6). Catalysed by S-adenosylmethionine synthetase: metK (L1857_23555).
  O-Phospho-L-homoserine => L-Threonine. O-Phospho-L-homoserine + H2O <=> L-Threonine + Orthophosphate (R01466, EC 4.2.3.1). Catalysed by threonine synthase: thrC (L1857_09340), thrC (L1857_11630).
  L-Glutamate => L-Glutamyl 5-phosphate. ATP + L-Glutamate <=> ADP + L-Glutamyl 5-phosphate (R00239, EC 2.7.2.11). Catalysed by glutamate 5-kinase: proB (L1857_11580).
  (R)-2-Methylmalate => 2-Methylmaleate. (R)-2-Methylmalate <=> 2-Methylmaleate + H2O (R03896, EC 4.2.1.35). Catalysed by 3-isopropylmalate/(R)-2-methylmalate dehydratase large subunit: leuC (L1857_10280).
  2-Methylmaleate => D-erythro-3-Methylmalate. 2-Methylmaleate + H2O <=> D-erythro-3-Methylmalate (R03898, EC 4.2.1.35). Catalysed by 3-isopropylmalate/(R)-2-methylmalate dehydratase large subunit: leuC.
  D-erythro-3-Methylmalate => 2-Oxobutanoate. 2-Oxobutanoate + CO2 + NADH + H+ <=> D-erythro-3-Methylmalate + NAD+ (R00994, EC 1.1.1.85). Catalysed by 3-isopropylmalate dehydrogenase: L1857_10195.
  Prephenate => Phenylpyruvate. Prephenate <=> Phenylpyruvate + H2O + CO2 (R01373, EC 4.2.1.51). Catalysed by prephenate dehydratase: pheA (L1857_03410).
  Phenylpyruvate => L-Phenylalanine. L-Phenylalanine + 2-Oxoglutarate <=> Phenylpyruvate + L-Glutamate (R00694, EC 2.6.1.1). Catalysed by aspartate aminotransferase: L1857_20145.
  3-(4-Hydroxyphenyl)pyruvate => L-Tyrosine. L-Tyrosine + 2-Oxoglutarate <=> 3-(4-Hydroxyphenyl)pyruvate + L-Glutamate (R00734, EC 2.6.1.1). Catalysed by aspartate aminotransferase: L1857_20145.
  Oxaloacetate + Acetyl-CoA => Citrate. Citrate + CoA <=> Acetyl-CoA + H2O + Oxaloacetate (R00351, EC 2.3.3.1). Catalysed by citrate synthase: L1857_09030.
  L-Arogenate => L-Phenylalanine. L-Arogenate <=> L-Phenylalanine + H2O + CO2 (R00691, EC 4.2.1.51). Catalysed by prephenate dehydratase: pheA.
  O-Acetyl-L-serine + Hydrogen sulfide => L-Cysteine. O-Acetyl-L-serine + Hydrogen sulfide <=> L-Cysteine + Acetate (R00897, EC 2.5.1.47). Catalysed by cysteine synthase: L1857_04955.
  D-Ribose 5-phosphate => 5-Phospho-alpha-D-ribose 1-diphosphate. ATP + D-Ribose 5-phosphate <=> AMP + 5-Phospho-alpha-D-ribose 1-diphosphate (R01049, EC 2.7.6.1). Catalysed by ribose-phosphate pyrophosphokinase: L1857_32855.
  L-Aspartate 4-semialdehyde => L-2,4-Diaminobutanoate. L-Glutamate + L-Aspartate 4-semialdehyde <=> 2-Oxoglutarate + L-2,4-Diaminobutanoate (R06977, EC 2.6.1.76). Catalysed by diaminobutyrate-2-oxoglutarate transaminase: ectB (L1857_34380).
  Pyruvate => Oxaloacetate. ATP + Pyruvate + HCO3- <=> ADP + Orthophosphate + Oxaloacetate (R00344, EC 6.4.1.1). Catalysed by pyruvate carboxylase: L1857_10410.
  alpha-Isopropylmalate => (2R,3S)-3-Isopropylmalate. (2R,3S)-3-Isopropylmalate <=> alpha-Isopropylmalate (R10170, EC 4.2.1.33). Catalysed by 3-isopropylmalate/(R)-2-methylmalate dehydratase large subunit: leuC.
  (2R,3S)-3-Isopropylmalate => 4-Methyl-2-oxopentanoate. (2R,3S)-3-Isopropylmalate + NAD+ <=> 4-Methyl-2-oxopentanoate + CO2 + NADH + H+ (R10052, EC 1.1.1.85). Catalysed by 3-isopropylmalate dehydrogenase: L1857_10195.
  L-Aspartate <=> Oxaloacetate. L-Aspartate + 2-Oxoglutarate <=> Oxaloacetate + L-Glutamate (R00355, EC 2.6.1.1). Catalysed by aspartate aminotransferase: L1857_20145.
  L-Aspartate => L-Asparagine. ATP + L-Aspartate + L-Glutamine + H2O <=> AMP + Diphosphate + L-Asparagine + L-Glutamate (R00578, EC 6.3.5.4). Catalysed by asparagine synthase (glutamine-hydrolysing): asnB (L1857_05290), asnB (L1857_10495), asnB (L1857_11955), asnB (L1857_28490).
  L-Glutamate => L-Glutamine. ATP + L-Glutamate + Ammonia <=> ADP + Orthophosphate + L-Glutamine (R00253, EC 6.3.1.2). Catalysed by glutamine synthetase: glnA (L1857_08075), L1857_26695.
  L-Glutamine => L-Glutamate. 2 L-Glutamate + NADP+ <=> L-Glutamine + 2-Oxoglutarate + NADPH + H+ (R00114, EC 1.4.1.13). Catalysed by glutamate synthase (NADPH) large chain: gltB (L1857_28120), gltB (L1857_30195).
  L-Serine => Pyruvate. L-Serine <=> Pyruvate + Ammonia (R00220, EC 4.3.1.19). Catalysed by threonine dehydratase: ilvA.
  O-Phospho-L-serine => L-Cysteine. O-Phospho-L-serine + Hydrogen sulfide <=> L-Cysteine + Orthophosphate (R07274, EC 2.5.1.47). Catalysed by cysteine synthase: L1857_04955.
  L-Histidinol => L-Histidine. L-Histidinol + 2 NAD+ + H2O <=> L-Histidine + 2 NADH + 2 H+ (R01158, EC 1.1.1.23). Catalysed by histidinol dehydrogenase: hisD.

Modules complete in this genome:
  Valine/isoleucine biosynthesis, pyruvate => valine / 2-oxobutanoate => isoleucine (M00019)
  Histidine biosynthesis, PRPP => histidine (M00026)
  Ornithine biosynthesis, glutamate => ornithine (M00028)
  Ectoine biosynthesis, aspartate => ectoine (M00033)
  Citrate cycle, first carbon oxidation, oxaloacetate => 2-oxoglutarate (M00010)
  Glycolysis, core module involving three-carbon compounds (M00002)
  PRPP biosynthesis, ribose-5P => PRPP (M00005)
  Pentose phosphate pathway, non-oxidative phase, fructose-6P => ribose-5P (M00007)
  Proline biosynthesis, glutamate => proline (M00015)
  Lysine biosynthesis, succinyl-DAP pathway, aspartate => lysine (M00016)
  Isoleucine biosynthesis, threonine => 2-oxobutanoate => isoleucine (M00570)
  Leucine biosynthesis, 2-oxoisovalerate => 2-oxoisocaproate (M00432)
  Arginine biosynthesis, ornithine => arginine (M00844)
